A KEGG organism pathway
Organism: Cyanobacterium endosymbiont of Epithemia clementina (Prokaryotes > Bacteria > Cyanobacteriota > unclassified Cyanobacteria)
Genes are placed on KEGG's reference pathway by orthology. The organism may not use every step.
Only part of this genome's gene assignments is listed here.

Reaction sequence 1 (genes listed for only part of it)
1) D-Fructose 6-phosphate <=> D-Mannose 6-phosphate. Reaction R00772.
2) D-Mannose 6-phosphate <=> D-Mannose 1-phosphate (R01818, EC 5.4.2.8). Catalysed by mannose-1-phosphate guanylyltransferase / phosphomannomutase: P3F56_05715.
3) D-Mannose 1-phosphate => GDP-mannose. GTP + D-Mannose 1-phosphate <=> Diphosphate + GDP-mannose (R00885, EC 2.7.7.13). Catalysed by mannose-1-phosphate guanylyltransferase: P3F56_03225; mannose-1-phosphate guanylyltransferase / phosphomannomutase: P3F56_05715.

Further reactions
GDP-mannose => GDP-4-dehydro-6-deoxy-D-mannose. GDP-mannose <=> GDP-4-dehydro-6-deoxy-D-mannose + H2O (R00888, EC 4.2.1.47). Catalysed by GDPmannose 4,6-dehydratase: gmd (P3F56_06065).
D-Fructose 1,6-bisphosphate => D-Fructose 6-phosphate. D-Fructose 1,6-bisphosphate + H2O <=> D-Fructose 6-phosphate + Orthophosphate (R00762, EC 3.1.3.11). Catalysed by fructose-1,6-bisphosphatase I: fbp (P3F56_09125).
D-Fructose 1,6-bisphosphate <=> D-Glyceraldehyde 3-phosphate. D-Fructose 1,6-bisphosphate <=> Glycerone phosphate + D-Glyceraldehyde 3-phosphate (R01068, EC 4.1.2.13). Catalysed by fructose-bisphosphate aldolase, class II: fba (P3F56_09285).
D-Glyceraldehyde 3-phosphate <=> Glycerone phosphate (R01015, EC 5.3.1.1). Catalysed by triosephosphate isomerase (TIM): tpiA (P3F56_07745).
D-Fructose 1-phosphate <=> Glycerone phosphate + D-Glyceraldehyde (R02568, EC 4.1.2.13). Catalysed by fructose-bisphosphate aldolase, class II: fba.

Name of this pathway: Fructose and mannose metabolism - Cyanobacterium endosymbiont of Epithemia clementina
KEGG pathway ceec00051
Class: Metabolism > Carbohydrate metabolism

Modules complete in this genome
GDP-Man biosynthesis, Fru-6P => GDP-Man (M01000)
